One subsystem of 2702.328 (emmamglass/bacterialvaginosis_interactions), a genome-scale metabolic model of Gardnerella vaginalis: 3 reactions and 4 genes.
The model file names no subsystems; reactions are grouped by the subsystem or pathway that their identifiers have in BiGG, VMH, KEGG or MetaCyc, so a group may be only a fragment of its pathway.
Identifiers like gvg:HMPREF0421_20490 are KEGG genes, often of other species, which seem to stand in for this genome's matching genes.

- L-Glutamate <=> D-Glutamate in the cytosol. Glutamate Racemase (EC 5.1.1.3), encoded by gvg:HMPREF0421_20490.
- UDP-N-acetylmuramoyl-L-alanine + ATP + D-Glutamate => UDP-N-acetylmuramoyl-L-alanyl-D-glutamate + ADP + Phosphate + H+ in the cytosol. UDP-N-acetylmuramoyl-L-alanine:D-glutamate ligase(ADP-forming) (EC 6.3.2.9), encoded by teh:GKE56_06805 or gvg:HMPREF0421_20472.
- ATP + L-Alanine + UDP-MurNAc => UDP-N-acetylmuramoyl-L-alanine + ADP + Phosphate + H+ in the cytosol. UDP-N-acetylmuramate:L-alanine ligase (ADP-forming) (EC 6.3.2.8), encoded by gvg:HMPREF0421_20475.

Subsystem: D-Glutamine and D-glutamate metabolism